A KEGG organism pathway
Organism: Mycobacterium avium subsp. paratuberculosis K-10 (Prokaryotes > Bacteria > Actinomycetota > Mycobacterium)
Genes are placed on KEGG's reference pathway by orthology. The organism may not use every step.

## Reactions
Propanoyl-CoA <=> Propenoyl-CoA. Propanoyl-CoA + Oxygen <=> Propenoyl-CoA + Hydrogen peroxide (R12356, EC 1.3.3.6). Catalysed by acyl-CoA oxidase: MAP_2101.
Propenoyl-CoA <=> 3-Hydroxypropionyl-CoA. 3-Hydroxypropionyl-CoA <=> Propenoyl-CoA + H2O (R03045, EC 4.2.1.17). Catalysed by enoyl-CoA hydratase: echA8 (MAP_1017c), echA12 (MAP_1197), echA14 (MAP_2306), echA17 (MAP_3087c); 3-hydroxyacyl-CoA dehydrogenase / enoyl-CoA hydratase / 3-hydroxybutyryl-CoA epimerase: fadB (MAP_0790), fadB (MAP_1715).
3-Oxopropanoate => Acetyl-CoA. 3-Oxopropanoate + CoA + NAD+ <=> Acetyl-CoA + CO2 + NADH + H+ (R00705, EC 1.2.1.18, 1.2.1.27). Catalysed by malonate-semialdehyde dehydrogenase (acetylating) / methylmalonate-semialdehyde dehydrogenase: mmsA (MAP_4215c).
3-Oxopropanoate => Acetyl-CoA. 3-Oxopropanoate + CoA + NADP+ <=> Acetyl-CoA + CO2 + NADPH + H+ (R00706, EC 1.2.1.18). Catalysed by malonate-semialdehyde dehydrogenase (acetylating) / methylmalonate-semialdehyde dehydrogenase: mmsA.
beta-Alanine <=> 3-Oxopropanoate. beta-Alanine + 2-Oxoglutarate <=> 3-Oxopropanoate + L-Glutamate (R00908, EC 2.6.1.19). Catalysed by 4-aminobutyrate aminotransferase / (S)-3-amino-2-methylpropionate transaminase / 5-aminovalerate transaminase: gabT (MAP_1041c).
beta-Alanine => Pantothenate. ATP + (R)-Pantoate + beta-Alanine <=> AMP + Diphosphate + Pantothenate (R02473, EC 6.3.2.1). Catalysed by pantoate--beta-alanine ligase: panC (MAP_0456).
L-Aspartate => beta-Alanine. L-Aspartate <=> beta-Alanine + CO2 (R00489, EC 4.1.1.11, 4.1.1.15). Catalysed by aspartate 1-decarboxylase: panD (MAP_0457); glutamate decarboxylase: gadB (MAP_4257).
3-Aminopropanal => beta-Alanine. 3-Aminopropanal + NAD+ + H2O <=> beta-Alanine + NADH + H+ (R00904, EC 1.2.1.3). Catalysed by aldehyde dehydrogenase (NAD+): aldA (MAP_0602), aldA (MAP_0755), MAP_1658, MAP_2338, MAP_2583c, MAP_2648c, MAP_3513, MAP_3566, MAP_3662c.
4-Aminobutyraldehyde => 4-Aminobutanoate. 4-Aminobutyraldehyde + NAD+ + H2O <=> 4-Aminobutanoate + NADH + H+ (R02549, EC 1.2.1.3). Catalysed by aldehyde dehydrogenase (NAD+): aldA, MAP_1658, MAP_2338, MAP_2583c, MAP_2648c, MAP_3513, MAP_3566, MAP_3662c.

Name of this pathway: beta-Alanine metabolism - Mycobacterium avium subsp. paratuberculosis K-10
KEGG pathway mpa00410
Class: Metabolism > Metabolism of other amino acids
